Pathway: Carbon fixation in photosynthetic organisms - Prochlorococcus marinus NATL1A
KEGG pathway pme00710
Organism: Prochlorococcus marinus NATL1A (Prokaryotes > Bacteria > Cyanobacteriota > Prochlorococcus)
Derived from the reference map by orthology, which does not show that the pathway is active here.
Class: Metabolism > Energy metabolism

[Reductive pentose phosphate cycle (Calvin cycle) (module M00165, complete in this genome)]
(1) CO2 + D-Ribulose 1,5-bisphosphate => 3-Phospho-D-glycerate. D-Ribulose 1,5-bisphosphate + CO2 + H2O <=> 2 3-Phospho-D-glycerate (R00024, EC 4.1.1.39). Catalysed by ribulose-bisphosphate carboxylase large chain: rbcL (NATL1_06041); ribulose-bisphosphate carboxylase small chain: rbcS (NATL1_06051).
(2) 3-Phospho-D-glycerate => 3-Phospho-D-glyceroyl phosphate. ATP + 3-Phospho-D-glycerate <=> ADP + 3-Phospho-D-glyceroyl phosphate (R01512, EC 2.7.2.3). Catalysed by phosphoglycerate kinase: pgk (NATL1_02711).
(3) 3-Phospho-D-glyceroyl phosphate => D-Glyceraldehyde 3-phosphate. D-Glyceraldehyde 3-phosphate + Orthophosphate + NAD+ <=> 3-Phospho-D-glyceroyl phosphate + NADH + H+ (R01061, EC 1.2.1.59). Catalysed by glyceraldehyde-3-phosphate dehydrogenase (NAD(P)+) (phosphorylating): gap2 (NATL1_00221). Alternatively: D-Glyceraldehyde 3-phosphate + Orthophosphate + NADP+ <=> 3-Phospho-D-glyceroyl phosphate + NADPH + H+ (R01063, EC 1.2.1.59). Catalysed by glyceraldehyde-3-phosphate dehydrogenase (NAD(P)+) (phosphorylating): gap2.
(4) D-Glyceraldehyde 3-phosphate <=> Glycerone phosphate (R01015, EC 5.3.1.1). Catalysed by triosephosphate isomerase (TIM): tpi (NATL1_10641).
(5) D-Glyceraldehyde 3-phosphate + Glycerone phosphate => D-Fructose 1,6-bisphosphate. D-Fructose 1,6-bisphosphate <=> Glycerone phosphate + D-Glyceraldehyde 3-phosphate (R01068, EC 4.1.2.13). Catalysed by fructose-bisphosphate aldolase, class I: NATL1_08201.
(6) D-Fructose 1,6-bisphosphate => D-Fructose 6-phosphate. D-Fructose 1,6-bisphosphate + H2O <=> D-Fructose 6-phosphate + Orthophosphate (R00762, EC 3.1.3.11). Catalysed by fructose-1,6-bisphosphatase II / sedoheptulose-1,7-bisphosphatase: glpX (NATL1_08051).
(7) D-Fructose 6-phosphate + D-Glyceraldehyde 3-phosphate <=> D-Erythrose 4-phosphate + D-Xylulose 5-phosphate (R01067, EC 2.2.1.1). Catalysed by transketolase: tktA (NATL1_20621).
(8) D-Erythrose 4-phosphate + Glycerone phosphate => Sedoheptulose 1,7-bisphosphate. Sedoheptulose 1,7-bisphosphate <=> Glycerone phosphate + D-Erythrose 4-phosphate (R01829, EC 4.1.2.13). Catalysed by fructose-bisphosphate aldolase, class I: NATL1_08201.
(9) From the product of step 7: D-Erythrose 4-phosphate + D-Fructose 6-phosphate => Sedoheptulose 7-phosphate + D-Glyceraldehyde 3-phosphate. Sedoheptulose 7-phosphate + D-Glyceraldehyde 3-phosphate <=> D-Erythrose 4-phosphate + D-Fructose 6-phosphate (R08575, EC 2.2.1.2). Catalysed by transaldolase: tal (NATL1_05761).
(10) From the product of step 8: Sedoheptulose 1,7-bisphosphate => Sedoheptulose 7-phosphate. Sedoheptulose 1,7-bisphosphate + H2O <=> Sedoheptulose 7-phosphate + Orthophosphate (R01845, EC 3.1.3.11, 3.1.3.37). Catalysed by fructose-1,6-bisphosphatase II / sedoheptulose-1,7-bisphosphatase: glpX.
(11) Sedoheptulose 7-phosphate + D-Glyceraldehyde 3-phosphate <=> D-Ribose 5-phosphate + D-Xylulose 5-phosphate (R01641, EC 2.2.1.1). Catalysed by transketolase: tktA.
(12) D-Ribose 5-phosphate <=> D-Ribulose 5-phosphate (R01056, EC 5.3.1.6). Catalysed by ribose 5-phosphate isomerase A: rpiA (NATL1_18901).
(13) From the product of step 11: D-Xylulose 5-phosphate => D-Ribulose 5-phosphate. D-Ribulose 5-phosphate <=> D-Xylulose 5-phosphate (R01529, EC 5.1.3.1). Catalysed by ribulose-phosphate 3-epimerase: rpe (NATL1_08041).
(14) D-Ribulose 5-phosphate => D-Ribulose 1,5-bisphosphate. ATP + D-Ribulose 5-phosphate <=> ADP + D-Ribulose 1,5-bisphosphate (R01523, EC 2.7.1.19). Catalysed by phosphoribulokinase: prkB (NATL1_08251).

[Further reactions]
* Phosphoenolpyruvate => Oxaloacetate. Orthophosphate + Oxaloacetate <=> H2O + Phosphoenolpyruvate + CO2 (R00345, EC 4.1.1.31). Catalysed by phosphoenolpyruvate carboxylase: ppc (NATL1_20211).

[Modules complete in this genome]
* Reductive pentose phosphate cycle (Calvin cycle) (M00165)
